Organism: Homo sapiens

## Pathways
Phosphatidylethanolamine Biosynthesis PE(20:4(5Z,8Z,11Z,14Z)/18:1(11Z)) (SMP15554); Phosphatidylethanolamine Biosynthesis PE(20:4(5Z,8Z,11Z,14Z)/18:1(9Z)) (SMP15555); Phosphatidylethanolamine Biosynthesis PE(20:4(5Z,8Z,11Z,14Z)/18:2(9Z,12Z)) (SMP15556); Phosphatidylethanolamine Biosynthesis PE(20:4(5Z,8Z,11Z,14Z)/18:3(6Z,9Z,12Z)) (SMP15557); Phosphatidylethanolamine Biosynthesis PE(20:4(5Z,8Z,11Z,14Z)/18:3(9Z,12Z,15Z)) (SMP15558); Phosphatidylethanolamine Biosynthesis PE(20:4(5Z,8Z,11Z,14Z)/18:4(6Z,9Z,12Z,15Z)) (SMP15559); Phosphatidylethanolamine Biosynthesis PE(20:4(5Z,8Z,11Z,14Z)/20:0) (SMP15560); Phosphatidylethanolamine Biosynthesis PE(20:4(5Z,8Z,11Z,14Z)/20:1(11Z)) (SMP15561); Phosphatidylethanolamine Biosynthesis PE(20:4(5Z,8Z,11Z,14Z)/20:2(11Z,14Z)) (SMP15562); Phosphatidylethanolamine Biosynthesis PE(20:4(5Z,8Z,11Z,14Z)/20:3(5Z,8Z,11Z)) (SMP15563); Phosphatidylethanolamine Biosynthesis PE(20:4(5Z,8Z,11Z,14Z)/20:3(8Z,11Z,14Z)) (SMP15564); Phosphatidylethanolamine Biosynthesis PE(20:4(5Z,8Z,11Z,14Z)/20:4(5Z,8Z,11Z,14Z)) (SMP15565); Phosphatidylethanolamine Biosynthesis PE(20:4(5Z,8Z,11Z,14Z)/20:4(8Z,11Z,14Z,17Z)) (SMP15566); Phosphatidylethanolamine Biosynthesis PE(20:4(5Z,8Z,11Z,14Z)/20:5(5Z,8Z,11Z,14Z,17Z)) (SMP15567); Phosphatidylethanolamine Biosynthesis PE(20:4(5Z,8Z,11Z,14Z)/22:0) (SMP15568); Phosphatidylethanolamine Biosynthesis PE(20:4(5Z,8Z,11Z,14Z)/22:1(13Z)) (SMP15569); Phosphatidylethanolamine Biosynthesis PE(20:4(5Z,8Z,11Z,14Z)/22:2(13Z,16Z)) (SMP15570); Phosphatidylethanolamine Biosynthesis PE(20:4(5Z,8Z,11Z,14Z)/22:4(7Z,10Z,13Z,16Z)) (SMP15571); Phosphatidylethanolamine Biosynthesis PE(20:4(5Z,8Z,11Z,14Z)/22:5(4Z,7Z,10Z,13Z,16Z)) (SMP15572); Phosphatidylethanolamine Biosynthesis PE(20:4(5Z,8Z,11Z,14Z)/22:5(7Z,10Z,13Z,16Z,19Z)) (SMP15573); Phosphatidylethanolamine Biosynthesis PE(20:4(5Z,8Z,11Z,14Z)/22:6(4Z,7Z,10Z,13Z,16Z,19Z)) (SMP15574); Phosphatidylethanolamine Biosynthesis PE(20:4(5Z,8Z,11Z,14Z)/24:0) (SMP15575); Phosphatidylethanolamine Biosynthesis PE(20:4(5Z,8Z,11Z,14Z)/24:1(15Z)) (SMP15576); Phosphatidylethanolamine Biosynthesis PE(20:4(8Z,11Z,14Z,17Z)/14:0) (SMP15577); Phosphatidylethanolamine Biosynthesis PE(20:4(8Z,11Z,14Z,17Z)/14:1(9Z)) (SMP15578); Phosphatidylethanolamine Biosynthesis PE(20:4(8Z,11Z,14Z,17Z)/15:0) (SMP15579); Phosphatidylethanolamine Biosynthesis PE(20:4(8Z,11Z,14Z,17Z)/16:0) (SMP15580); Phosphatidylethanolamine Biosynthesis PE(20:4(8Z,11Z,14Z,17Z)/16:1(9Z)) (SMP15581); Phosphatidylethanolamine Biosynthesis PE(20:4(8Z,11Z,14Z,17Z)/18:0) (SMP15582); Phosphatidylethanolamine Biosynthesis PE(20:4(8Z,11Z,14Z,17Z)/18:1(11Z)) (SMP15583); Phosphatidylethanolamine Biosynthesis PE(20:4(8Z,11Z,14Z,17Z)/18:1(9Z)) (SMP15584); Phosphatidylethanolamine Biosynthesis PE(20:4(8Z,11Z,14Z,17Z)/18:2(9Z,12Z)) (SMP15585); Phosphatidylethanolamine Biosynthesis PE(20:4(8Z,11Z,14Z,17Z)/18:3(6Z,9Z,12Z)) (SMP15586); Phosphatidylethanolamine Biosynthesis PE(20:4(8Z,11Z,14Z,17Z)/18:3(9Z,12Z,15Z)) (SMP15587); Phosphatidylethanolamine Biosynthesis PE(20:4(8Z,11Z,14Z,17Z)/18:4(6Z,9Z,12Z,15Z)) (SMP15588); Phosphatidylethanolamine Biosynthesis PE(20:4(8Z,11Z,14Z,17Z)/20:0) (SMP15589); Phosphatidylethanolamine Biosynthesis PE(20:4(8Z,11Z,14Z,17Z)/20:1(11Z)) (SMP15590); Phosphatidylethanolamine Biosynthesis PE(20:4(8Z,11Z,14Z,17Z)/20:2(11Z,14Z)) (SMP15591); Phosphatidylethanolamine Biosynthesis PE(20:4(8Z,11Z,14Z,17Z)/20:3(5Z,8Z,11Z)) (SMP15592); Phosphatidylethanolamine Biosynthesis PE(20:4(8Z,11Z,14Z,17Z)/20:3(8Z,11Z,14Z)) (SMP15593); Phosphatidylethanolamine Biosynthesis PE(20:4(8Z,11Z,14Z,17Z)/20:4(5Z,8Z,11Z,14Z)) (SMP15594); Phosphatidylethanolamine Biosynthesis PE(20:4(8Z,11Z,14Z,17Z)/20:4(8Z,11Z,14Z,17Z)) (SMP15595); Phosphatidylethanolamine Biosynthesis PE(20:4(8Z,11Z,14Z,17Z)/20:5(5Z,8Z,11Z,14Z,17Z)) (SMP15596); Phosphatidylethanolamine Biosynthesis PE(20:4(8Z,11Z,14Z,17Z)/22:0) (SMP15597); Phosphatidylethanolamine Biosynthesis PE(20:4(8Z,11Z,14Z,17Z)/22:1(13Z)) (SMP15598); Phosphatidylethanolamine Biosynthesis PE(20:4(8Z,11Z,14Z,17Z)/22:2(13Z,16Z)) (SMP15599); Phosphatidylethanolamine Biosynthesis PE(20:4(8Z,11Z,14Z,17Z)/22:4(7Z,10Z,13Z,16Z)) (SMP15600); Phosphatidylethanolamine Biosynthesis PE(20:4(8Z,11Z,14Z,17Z)/22:5(4Z,7Z,10Z,13Z,16Z)) (SMP15601); Phosphatidylethanolamine Biosynthesis PE(20:4(8Z,11Z,14Z,17Z)/22:5(7Z,10Z,13Z,16Z,19Z)) (SMP15602); Phosphatidylethanolamine Biosynthesis PE(20:4(8Z,11Z,14Z,17Z)/22:6(4Z,7Z,10Z,13Z,16Z,19Z)) (SMP15603); Phosphatidylethanolamine Biosynthesis PE(20:4(8Z,11Z,14Z,17Z)/24:0) (SMP15604); Phosphatidylethanolamine Biosynthesis PE(20:4(8Z,11Z,14Z,17Z)/24:1(15Z)) (SMP15605); Phosphatidylethanolamine Biosynthesis PE(20:5(5Z,8Z,11Z,14Z,17Z)/14:0) (SMP15606); Phosphatidylethanolamine Biosynthesis PE(20:5(5Z,8Z,11Z,14Z,17Z)/14:1(9Z)) (SMP15607); Phosphatidylethanolamine Biosynthesis PE(20:5(5Z,8Z,11Z,14Z,17Z)/15:0) (SMP15608); Phosphatidylethanolamine Biosynthesis PE(20:5(5Z,8Z,11Z,14Z,17Z)/16:0) (SMP15609); Phosphatidylethanolamine Biosynthesis PE(20:5(5Z,8Z,11Z,14Z,17Z)/16:1(9Z)) (SMP15610); Phosphatidylethanolamine Biosynthesis PE(20:5(5Z,8Z,11Z,14Z,17Z)/18:0) (SMP15611); Phosphatidylethanolamine Biosynthesis PE(20:5(5Z,8Z,11Z,14Z,17Z)/18:1(11Z)) (SMP15612); Phosphatidylethanolamine Biosynthesis PE(20:5(5Z,8Z,11Z,14Z,17Z)/18:1(9Z)) (SMP15613); Phosphatidylethanolamine Biosynthesis PE(20:5(5Z,8Z,11Z,14Z,17Z)/18:2(9Z,12Z)) (SMP15614); Phosphatidylethanolamine Biosynthesis PE(20:5(5Z,8Z,11Z,14Z,17Z)/18:3(6Z,9Z,12Z)) (SMP15615); Phosphatidylethanolamine Biosynthesis PE(20:5(5Z,8Z,11Z,14Z,17Z)/18:3(9Z,12Z,15Z)) (SMP15616); Phosphatidylethanolamine Biosynthesis PE(20:5(5Z,8Z,11Z,14Z,17Z)/18:4(6Z,9Z,12Z,15Z)) (SMP15617); Phosphatidylethanolamine Biosynthesis PE(20:5(5Z,8Z,11Z,14Z,17Z)/20:0) (SMP15618); Phosphatidylethanolamine Biosynthesis PE(20:5(5Z,8Z,11Z,14Z,17Z)/20:1(11Z)) (SMP15619); Phosphatidylethanolamine Biosynthesis PE(20:5(5Z,8Z,11Z,14Z,17Z)/20:2(11Z,14Z)) (SMP15620); Phosphatidylethanolamine Biosynthesis PE(20:5(5Z,8Z,11Z,14Z,17Z)/20:3(5Z,8Z,11Z)) (SMP15621); Phosphatidylethanolamine Biosynthesis PE(20:5(5Z,8Z,11Z,14Z,17Z)/20:3(8Z,11Z,14Z)) (SMP15622); Phosphatidylethanolamine Biosynthesis PE(20:5(5Z,8Z,11Z,14Z,17Z)/20:4(5Z,8Z,11Z,14Z)) (SMP15623); Phosphatidylethanolamine Biosynthesis PE(20:5(5Z,8Z,11Z,14Z,17Z)/20:4(8Z,11Z,14Z,17Z)) (SMP15624); Phosphatidylethanolamine Biosynthesis PE(20:5(5Z,8Z,11Z,14Z,17Z)/20:5(5Z,8Z,11Z,14Z,17Z)) (SMP15625); Phosphatidylethanolamine Biosynthesis PE(20:5(5Z,8Z,11Z,14Z,17Z)/22:0) (SMP15626); Phosphatidylethanolamine Biosynthesis PE(20:5(5Z,8Z,11Z,14Z,17Z)/22:1(13Z)) (SMP15627); Phosphatidylethanolamine Biosynthesis PE(20:5(5Z,8Z,11Z,14Z,17Z)/22:2(13Z,16Z)) (SMP15628); Phosphatidylethanolamine Biosynthesis PE(20:5(5Z,8Z,11Z,14Z,17Z)/22:4(7Z,10Z,13Z,16Z)) (SMP15629); Phosphatidylethanolamine Biosynthesis PE(20:5(5Z,8Z,11Z,14Z,17Z)/22:5(4Z,7Z,10Z,13Z,16Z)) (SMP15630); Phosphatidylethanolamine Biosynthesis PE(20:5(5Z,8Z,11Z,14Z,17Z)/22:5(7Z,10Z,13Z,16Z,19Z)) (SMP15631); Phosphatidylethanolamine Biosynthesis PE(20:5(5Z,8Z,11Z,14Z,17Z)/22:6(4Z,7Z,10Z,13Z,16Z,19Z)) (SMP15632); Phosphatidylethanolamine Biosynthesis PE(20:5(5Z,8Z,11Z,14Z,17Z)/24:0) (SMP15633); Phosphatidylethanolamine Biosynthesis PE(20:5(5Z,8Z,11Z,14Z,17Z)/24:1(15Z)) (SMP15634); Phosphatidylethanolamine Biosynthesis PE(22:0/14:0) (SMP15635); Phosphatidylethanolamine Biosynthesis PE(22:0/14:1(9Z)) (SMP15636); Phosphatidylethanolamine Biosynthesis PE(22:0/15:0) (SMP15637); Phosphatidylethanolamine Biosynthesis PE(22:0/16:0) (SMP15638); Phosphatidylethanolamine Biosynthesis PE(22:0/16:1(9Z)) (SMP15639); Phosphatidylethanolamine Biosynthesis PE(22:0/18:0) (SMP15640); Phosphatidylethanolamine Biosynthesis PE(22:0/18:1(11Z)) (SMP15641); Phosphatidylethanolamine Biosynthesis PE(22:0/18:1(9Z)) (SMP15642); Phosphatidylethanolamine Biosynthesis PE(22:0/18:2(9Z,12Z)) (SMP15643); Phosphatidylethanolamine Biosynthesis PE(22:0/18:3(6Z,9Z,12Z)) (SMP15644); Phosphatidylethanolamine Biosynthesis PE(22:0/18:3(9Z,12Z,15Z)) (SMP15645); Phosphatidylethanolamine Biosynthesis PE(22:0/18:4(6Z,9Z,12Z,15Z)) (SMP15646); Phosphatidylethanolamine Biosynthesis PE(22:0/20:0) (SMP15647); Phosphatidylethanolamine Biosynthesis PE(22:0/20:1(11Z)) (SMP15648); Phosphatidylethanolamine Biosynthesis PE(22:0/20:2(11Z,14Z)) (SMP15649); Phosphatidylethanolamine Biosynthesis PE(22:0/20:3(5Z,8Z,11Z)) (SMP15650); Phosphatidylethanolamine Biosynthesis PE(22:0/20:3(8Z,11Z,14Z)) (SMP15651); Phosphatidylethanolamine Biosynthesis PE(22:0/20:4(5Z,8Z,11Z,14Z)) (SMP15652); Phosphatidylethanolamine Biosynthesis PE(22:0/20:4(8Z,11Z,14Z,17Z)) (SMP15653); Phosphatidylethanolamine Biosynthesis PE(22:0/20:5(5Z,8Z,11Z,14Z,17Z)) (SMP15654); Phosphatidylethanolamine Biosynthesis PE(22:0/22:0) (SMP15655); Phosphatidylethanolamine Biosynthesis PE(22:0/22:1(13Z)) (SMP15656); Phosphatidylethanolamine Biosynthesis PE(22:0/22:2(13Z,16Z)) (SMP15657); Phosphatidylethanolamine Biosynthesis PE(22:0/22:4(7Z,10Z,13Z,16Z)) (SMP15658); Phosphatidylethanolamine Biosynthesis PE(22:0/22:5(4Z,7Z,10Z,13Z,16Z)) (SMP15659); Phosphatidylethanolamine Biosynthesis PE(22:0/22:5(7Z,10Z,13Z,16Z,19Z)) (SMP15660); Phosphatidylethanolamine Biosynthesis PE(22:0/22:6(4Z,7Z,10Z,13Z,16Z,19Z)) (SMP15661); Phosphatidylethanolamine Biosynthesis PE(22:0/24:0) (SMP15662); Phosphatidylethanolamine Biosynthesis PE(22:0/24:1(15Z)) (SMP15663); Phosphatidylethanolamine Biosynthesis PE(22:1(13Z)/14:0) (SMP15664); Phosphatidylethanolamine Biosynthesis PE(22:1(13Z)/14:1(9Z)) (SMP15665); Phosphatidylethanolamine Biosynthesis PE(22:1(13Z)/15:0) (SMP15666); Phosphatidylethanolamine Biosynthesis PE(22:1(13Z)/16:0) (SMP15667); Phosphatidylethanolamine Biosynthesis PE(22:1(13Z)/16:1(9Z)) (SMP15668); Phosphatidylethanolamine Biosynthesis PE(22:1(13Z)/18:0) (SMP15669); Phosphatidylethanolamine Biosynthesis PE(22:1(13Z)/18:1(11Z)) (SMP15670); Phosphatidylethanolamine Biosynthesis PE(22:1(13Z)/18:1(9Z)) (SMP15671); Phosphatidylethanolamine Biosynthesis PE(22:1(13Z)/18:2(9Z,12Z)) (SMP15672); Phosphatidylethanolamine Biosynthesis PE(22:1(13Z)/18:3(6Z,9Z,12Z)) (SMP15673); Phosphatidylethanolamine Biosynthesis PE(22:1(13Z)/18:3(9Z,12Z,15Z)) (SMP15674); Phosphatidylethanolamine Biosynthesis PE(22:1(13Z)/18:4(6Z,9Z,12Z,15Z)) (SMP15675); Phosphatidylethanolamine Biosynthesis PE(22:1(13Z)/20:0) (SMP15676); Phosphatidylethanolamine Biosynthesis PE(22:1(13Z)/20:1(11Z)) (SMP15677); Phosphatidylethanolamine Biosynthesis PE(22:1(13Z)/20:2(11Z,14Z)) (SMP15678); Phosphatidylethanolamine Biosynthesis PE(22:1(13Z)/20:3(5Z,8Z,11Z)) (SMP15679); Phosphatidylethanolamine Biosynthesis PE(22:1(13Z)/20:3(8Z,11Z,14Z)) (SMP15680); Phosphatidylethanolamine Biosynthesis PE(22:1(13Z)/20:4(5Z,8Z,11Z,14Z)) (SMP15681); Phosphatidylethanolamine Biosynthesis PE(22:1(13Z)/20:4(8Z,11Z,14Z,17Z)) (SMP15682); Phosphatidylethanolamine Biosynthesis PE(22:1(13Z)/20:5(5Z,8Z,11Z,14Z,17Z)) (SMP15683); Phosphatidylethanolamine Biosynthesis PE(22:1(13Z)/22:0) (SMP15684); Phosphatidylethanolamine Biosynthesis PE(22:1(13Z)/22:1(13Z)) (SMP15685); Phosphatidylethanolamine Biosynthesis PE(22:1(13Z)/22:2(13Z,16Z)) (SMP15686); Phosphatidylethanolamine Biosynthesis PE(22:1(13Z)/22:4(7Z,10Z,13Z,16Z)) (SMP15687); Phosphatidylethanolamine Biosynthesis PE(22:1(13Z)/22:5(4Z,7Z,10Z,13Z,16Z)) (SMP15688); Phosphatidylethanolamine Biosynthesis PE(22:1(13Z)/22:5(7Z,10Z,13Z,16Z,19Z)) (SMP15689); Phosphatidylethanolamine Biosynthesis PE(22:1(13Z)/22:6(4Z,7Z,10Z,13Z,16Z,19Z)) (SMP15690); Phosphatidylethanolamine Biosynthesis PE(22:1(13Z)/24:0) (SMP15691); Phosphatidylethanolamine Biosynthesis PE(22:1(13Z)/24:1(15Z)) (SMP15692); Phosphatidylethanolamine Biosynthesis PE(22:2(13Z,16Z)/14:0) (SMP15693); Phosphatidylethanolamine Biosynthesis PE(22:2(13Z,16Z)/14:1(9Z)) (SMP15694); Phosphatidylethanolamine Biosynthesis PE(22:2(13Z,16Z)/15:0) (SMP15695); Phosphatidylethanolamine Biosynthesis PE(22:2(13Z,16Z)/16:0) (SMP15696); Phosphatidylethanolamine Biosynthesis PE(22:2(13Z,16Z)/16:1(9Z)) (SMP15697); Phosphatidylethanolamine Biosynthesis PE(22:2(13Z,16Z)/18:0) (SMP15698); Phosphatidylethanolamine Biosynthesis PE(22:2(13Z,16Z)/18:1(11Z)) (SMP15699); Phosphatidylethanolamine Biosynthesis PE(22:2(13Z,16Z)/18:1(9Z)) (SMP15700); Phosphatidylethanolamine Biosynthesis PE(22:2(13Z,16Z)/18:2(9Z,12Z)) (SMP15701); Phosphatidylethanolamine Biosynthesis PE(22:2(13Z,16Z)/18:3(6Z,9Z,12Z)) (SMP15702); Phosphatidylethanolamine Biosynthesis PE(22:2(13Z,16Z)/18:3(9Z,12Z,15Z)) (SMP15703); Phosphatidylethanolamine Biosynthesis PE(22:2(13Z,16Z)/18:4(6Z,9Z,12Z,15Z)) (SMP15704); Phosphatidylethanolamine Biosynthesis PE(22:2(13Z,16Z)/20:0) (SMP15705); Phosphatidylethanolamine Biosynthesis PE(22:2(13Z,16Z)/20:1(11Z)) (SMP15706); Phosphatidylethanolamine Biosynthesis PE(22:2(13Z,16Z)/20:2(11Z,14Z)) (SMP15707); Phosphatidylethanolamine Biosynthesis PE(22:2(13Z,16Z)/20:3(5Z,8Z,11Z)) (SMP15708); Phosphatidylethanolamine Biosynthesis PE(22:2(13Z,16Z)/20:3(8Z,11Z,14Z)) (SMP15709); Phosphatidylethanolamine Biosynthesis PE(22:2(13Z,16Z)/20:4(5Z,8Z,11Z,14Z)) (SMP15710); Phosphatidylethanolamine Biosynthesis PE(22:2(13Z,16Z)/20:4(8Z,11Z,14Z,17Z)) (SMP15711); Phosphatidylethanolamine Biosynthesis PE(22:2(13Z,16Z)/20:5(5Z,8Z,11Z,14Z,17Z)) (SMP15712); Phosphatidylethanolamine Biosynthesis PE(22:2(13Z,16Z)/22:0) (SMP15713); Phosphatidylethanolamine Biosynthesis PE(22:2(13Z,16Z)/22:1(13Z)) (SMP15714); Phosphatidylethanolamine Biosynthesis PE(22:2(13Z,16Z)/22:2(13Z,16Z)) (SMP15715); Phosphatidylethanolamine Biosynthesis PE(22:2(13Z,16Z)/22:4(7Z,10Z,13Z,16Z)) (SMP15716); Phosphatidylethanolamine Biosynthesis PE(22:2(13Z,16Z)/22:5(4Z,7Z,10Z,13Z,16Z)) (SMP15717); Phosphatidylethanolamine Biosynthesis PE(22:2(13Z,16Z)/22:5(7Z,10Z,13Z,16Z,19Z)) (SMP15718); Phosphatidylethanolamine Biosynthesis PE(22:2(13Z,16Z)/22:6(4Z,7Z,10Z,13Z,16Z,19Z)) (SMP15719); Phosphatidylethanolamine Biosynthesis PE(22:2(13Z,16Z)/24:0) (SMP15720); Phosphatidylethanolamine Biosynthesis PE(22:2(13Z,16Z)/24:1(15Z)) (SMP15721); Phosphatidylethanolamine Biosynthesis PE(22:4(7Z,10Z,13Z,16Z)/14:0) (SMP15722); Phosphatidylethanolamine Biosynthesis PE(22:4(7Z,10Z,13Z,16Z)/14:1(9Z)) (SMP15723); Phosphatidylethanolamine Biosynthesis PE(22:4(7Z,10Z,13Z,16Z)/15:0) (SMP15724); Phosphatidylethanolamine Biosynthesis PE(22:4(7Z,10Z,13Z,16Z)/16:0) (SMP15725); Phosphatidylethanolamine Biosynthesis PE(22:4(7Z,10Z,13Z,16Z)/16:1(9Z)) (SMP15726); Phosphatidylethanolamine Biosynthesis PE(22:4(7Z,10Z,13Z,16Z)/18:0) (SMP15727); Phosphatidylethanolamine Biosynthesis PE(22:4(7Z,10Z,13Z,16Z)/18:1(11Z)) (SMP15728); Phosphatidylethanolamine Biosynthesis PE(22:4(7Z,10Z,13Z,16Z)/18:1(9Z)) (SMP15729); Phosphatidylethanolamine Biosynthesis PE(22:4(7Z,10Z,13Z,16Z)/18:2(9Z,12Z)) (SMP15730); Phosphatidylethanolamine Biosynthesis PE(22:4(7Z,10Z,13Z,16Z)/18:3(6Z,9Z,12Z)) (SMP15731); Phosphatidylethanolamine Biosynthesis PE(22:4(7Z,10Z,13Z,16Z)/18:3(9Z,12Z,15Z)) (SMP15732); Phosphatidylethanolamine Biosynthesis PE(22:4(7Z,10Z,13Z,16Z)/18:4(6Z,9Z,12Z,15Z)) (SMP15733); Phosphatidylethanolamine Biosynthesis PE(22:4(7Z,10Z,13Z,16Z)/20:0) (SMP15734); Phosphatidylethanolamine Biosynthesis PE(22:4(7Z,10Z,13Z,16Z)/20:1(11Z)) (SMP15735); Phosphatidylethanolamine Biosynthesis PE(22:4(7Z,10Z,13Z,16Z)/20:2(11Z,14Z)) (SMP15736); Phosphatidylethanolamine Biosynthesis PE(22:4(7Z,10Z,13Z,16Z)/20:3(5Z,8Z,11Z)) (SMP15737); Phosphatidylethanolamine Biosynthesis PE(22:4(7Z,10Z,13Z,16Z)/20:3(8Z,11Z,14Z)) (SMP15738); Phosphatidylethanolamine Biosynthesis PE(22:4(7Z,10Z,13Z,16Z)/20:4(5Z,8Z,11Z,14Z)) (SMP15739); Phosphatidylethanolamine Biosynthesis PE(22:4(7Z,10Z,13Z,16Z)/20:4(8Z,11Z,14Z,17Z)) (SMP15740); Phosphatidylethanolamine Biosynthesis PE(22:4(7Z,10Z,13Z,16Z)/20:5(5Z,8Z,11Z,14Z,17Z)) (SMP15741); Phosphatidylethanolamine Biosynthesis PE(22:4(7Z,10Z,13Z,16Z)/22:0) (SMP15742); Phosphatidylethanolamine Biosynthesis PE(22:4(7Z,10Z,13Z,16Z)/22:1(13Z)) (SMP15743); Phosphatidylethanolamine Biosynthesis PE(22:4(7Z,10Z,13Z,16Z)/22:2(13Z,16Z)) (SMP15744); Phosphatidylethanolamine Biosynthesis PE(22:4(7Z,10Z,13Z,16Z)/22:4(7Z,10Z,13Z,16Z)) (SMP15745); Phosphatidylethanolamine Biosynthesis PE(22:4(7Z,10Z,13Z,16Z)/22:5(4Z,7Z,10Z,13Z,16Z)) (SMP15746); Phosphatidylethanolamine Biosynthesis PE(22:4(7Z,10Z,13Z,16Z)/22:5(7Z,10Z,13Z,16Z,19Z)) (SMP15747); Phosphatidylethanolamine Biosynthesis PE(22:4(7Z,10Z,13Z,16Z)/22:6(4Z,7Z,10Z,13Z,16Z,19Z)) (SMP15748); Phosphatidylethanolamine Biosynthesis PE(22:4(7Z,10Z,13Z,16Z)/24:0) (SMP15749); Phosphatidylethanolamine Biosynthesis PE(22:4(7Z,10Z,13Z,16Z)/24:1(15Z)) (SMP15750); Phosphatidylethanolamine Biosynthesis PE(22:5(4Z,7Z,10Z,13Z,16Z)/14:0) (SMP15751); Phosphatidylethanolamine Biosynthesis PE(22:5(4Z,7Z,10Z,13Z,16Z)/14:1(9Z)) (SMP15752); Phosphatidylethanolamine Biosynthesis PE(22:5(4Z,7Z,10Z,13Z,16Z)/15:0) (SMP15753); Phosphatidylethanolamine Biosynthesis PE(22:5(4Z,7Z,10Z,13Z,16Z)/16:0) (SMP15754); Phosphatidylethanolamine Biosynthesis PE(22:5(4Z,7Z,10Z,13Z,16Z)/16:1(9Z)) (SMP15755); Phosphatidylethanolamine Biosynthesis PE(22:5(4Z,7Z,10Z,13Z,16Z)/18:0) (SMP15756); Phosphatidylethanolamine Biosynthesis PE(22:5(4Z,7Z,10Z,13Z,16Z)/18:1(11Z)) (SMP15757); Phosphatidylethanolamine Biosynthesis PE(22:5(4Z,7Z,10Z,13Z,16Z)/18:1(9Z)) (SMP15758); Phosphatidylethanolamine Biosynthesis PE(22:5(4Z,7Z,10Z,13Z,16Z)/18:2(9Z,12Z)) (SMP15759); Phosphatidylethanolamine Biosynthesis PE(22:5(4Z,7Z,10Z,13Z,16Z)/18:3(6Z,9Z,12Z)) (SMP15760); Phosphatidylethanolamine Biosynthesis PE(22:5(4Z,7Z,10Z,13Z,16Z)/18:3(9Z,12Z,15Z)) (SMP15761); Phosphatidylethanolamine Biosynthesis PE(22:5(4Z,7Z,10Z,13Z,16Z)/18:4(6Z,9Z,12Z,15Z)) (SMP15762); Phosphatidylethanolamine Biosynthesis PE(22:5(4Z,7Z,10Z,13Z,16Z)/20:0) (SMP15763); Phosphatidylethanolamine Biosynthesis PE(22:5(4Z,7Z,10Z,13Z,16Z)/20:1(11Z)) (SMP15764); Phosphatidylethanolamine Biosynthesis PE(22:5(4Z,7Z,10Z,13Z,16Z)/20:2(11Z,14Z)) (SMP15765); Phosphatidylethanolamine Biosynthesis PE(22:5(4Z,7Z,10Z,13Z,16Z)/20:3(5Z,8Z,11Z)) (SMP15766); Phosphatidylethanolamine Biosynthesis PE(22:5(4Z,7Z,10Z,13Z,16Z)/20:3(8Z,11Z,14Z)) (SMP15767); Phosphatidylethanolamine Biosynthesis PE(22:5(4Z,7Z,10Z,13Z,16Z)/20:4(5Z,8Z,11Z,14Z)) (SMP15768); Phosphatidylethanolamine Biosynthesis PE(22:5(4Z,7Z,10Z,13Z,16Z)/20:4(8Z,11Z,14Z,17Z)) (SMP15769); Phosphatidylethanolamine Biosynthesis PE(22:5(4Z,7Z,10Z,13Z,16Z)/20:5(5Z,8Z,11Z,14Z,17Z)) (SMP15770); Phosphatidylethanolamine Biosynthesis PE(22:5(4Z,7Z,10Z,13Z,16Z)/22:0) (SMP15771); Phosphatidylethanolamine Biosynthesis PE(22:5(4Z,7Z,10Z,13Z,16Z)/22:1(13Z)) (SMP15772); Phosphatidylethanolamine Biosynthesis PE(22:5(4Z,7Z,10Z,13Z,16Z)/22:2(13Z,16Z)) (SMP15773); Phosphatidylethanolamine Biosynthesis PE(22:5(4Z,7Z,10Z,13Z,16Z)/22:4(7Z,10Z,13Z,16Z)) (SMP15774); Phosphatidylethanolamine Biosynthesis PE(22:5(4Z,7Z,10Z,13Z,16Z)/22:5(4Z,7Z,10Z,13Z,16Z)) (SMP15775); Phosphatidylethanolamine Biosynthesis PE(22:5(4Z,7Z,10Z,13Z,16Z)/22:5(7Z,10Z,13Z,16Z,19Z)) (SMP15776); Phosphatidylethanolamine Biosynthesis PE(22:5(4Z,7Z,10Z,13Z,16Z)/22:6(4Z,7Z,10Z,13Z,16Z,19Z)) (SMP15777); Phosphatidylethanolamine Biosynthesis PE(22:5(4Z,7Z,10Z,13Z,16Z)/24:0) (SMP15778); Phosphatidylethanolamine Biosynthesis PE(22:5(4Z,7Z,10Z,13Z,16Z)/24:1(15Z)) (SMP15779); Phosphatidylethanolamine Biosynthesis PE(22:5(7Z,10Z,13Z,16Z,19Z)/14:0) (SMP15780); Phosphatidylethanolamine Biosynthesis PE(22:5(7Z,10Z,13Z,16Z,19Z)/14:1(9Z)) (SMP15781); Phosphatidylethanolamine Biosynthesis PE(22:5(7Z,10Z,13Z,16Z,19Z)/15:0) (SMP15782); Phosphatidylethanolamine Biosynthesis PE(22:5(7Z,10Z,13Z,16Z,19Z)/16:0) (SMP15783); Phosphatidylethanolamine Biosynthesis PE(22:5(7Z,10Z,13Z,16Z,19Z)/16:1(9Z)) (SMP15784); Phosphatidylethanolamine Biosynthesis PE(22:5(7Z,10Z,13Z,16Z,19Z)/18:0) (SMP15785); Phosphatidylethanolamine Biosynthesis PE(22:5(7Z,10Z,13Z,16Z,19Z)/18:1(11Z)) (SMP15786); Phosphatidylethanolamine Biosynthesis PE(22:5(7Z,10Z,13Z,16Z,19Z)/18:1(9Z)) (SMP15787); Phosphatidylethanolamine Biosynthesis PE(22:5(7Z,10Z,13Z,16Z,19Z)/18:2(9Z,12Z)) (SMP15788); Phosphatidylethanolamine Biosynthesis PE(22:5(7Z,10Z,13Z,16Z,19Z)/18:3(6Z,9Z,12Z)) (SMP15789); Phosphatidylethanolamine Biosynthesis PE(22:5(7Z,10Z,13Z,16Z,19Z)/18:3(9Z,12Z,15Z)) (SMP15790); Phosphatidylethanolamine Biosynthesis PE(22:5(7Z,10Z,13Z,16Z,19Z)/18:4(6Z,9Z,12Z,15Z)) (SMP15791); Phosphatidylethanolamine Biosynthesis PE(22:5(7Z,10Z,13Z,16Z,19Z)/20:0) (SMP15792); Phosphatidylethanolamine Biosynthesis PE(22:5(7Z,10Z,13Z,16Z,19Z)/20:1(11Z)) (SMP15793)

Protein: Choline kinase alpha (gene CHKA, UniProt P35790, HMDBP00778, locus 11q13.2); also called CHETK-alpha, CK, EK, Ethanolamine kinase (part 6 of 16)